A KEGG organism pathway
Organism: Suncus etruscus (white-toothed pygmy shrew) (Eukaryotes > Animals > Mammals > Eulipotyphla) (part 3 of 3)
Projected from a reference pathway through KEGG orthologs, so not all of it need apply to this organism.

Further reactions
* 2-Oxoadipate <=> Glutaryl-CoA. 2-Oxoadipate + CoA + NAD+ <=> Glutaryl-CoA + CO2 + NADH + H+ (R01933, EC 1.2.1.-). Catalysed by dihydrolipoyl dehydrogenase: DLD; 2-oxoglutarate dehydrogenase E2 component (dihydrolipoamide succinyltransferase): DLST; 2-oxoadipate dehydrogenase E1 component: DHTKD1 (126013874).
* Glutaryl-CoA <=> Crotonoyl-CoA. Glutaryl-CoA + Electron-transferring flavoprotein <=> Crotonoyl-CoA + Reduced electron-transferring flavoprotein + CO2 (R02488, EC 1.3.8.6). Catalysed by glutaryl-CoA dehydrogenase: GCDH (126030250).
* L-2-Aminoadipate 6-semialdehyde <=> N6-(L-1,3-Dicarboxypropyl)-L-lysine. N6-(L-1,3-Dicarboxypropyl)-L-lysine + NAD+ + H2O <=> L-Glutamate + L-2-Aminoadipate 6-semialdehyde + NADH + H+ (R02313, EC 1.5.1.9). Catalysed by alpha-aminoadipic semialdehyde synthase: AASS (126005783).
* N6-(L-1,3-Dicarboxypropyl)-L-lysine <=> L-Lysine. N6-(L-1,3-Dicarboxypropyl)-L-lysine + NADP+ + H2O <=> L-Lysine + 2-Oxoglutarate + NADPH + H+ (R00716, EC 1.5.1.8). Catalysed by alpha-aminoadipic semialdehyde synthase: AASS.
* L-2-Aminoadipate <=> L-2-Aminoadipate 6-semialdehyde. L-2-Aminoadipate 6-semialdehyde + NAD+ + H2O <=> L-2-Aminoadipate + NADH + H+ (R03102, EC 1.2.1.31). Catalysed by aldehyde dehydrogenase family 7 member A1: ALDH7A1.
* L-2-Aminoadipate <=> L-2-Aminoadipate 6-semialdehyde. L-2-Aminoadipate 6-semialdehyde + NADP+ + H2O <=> L-2-Aminoadipate + NADPH + H+ (R03103, EC 1.2.1.31). Catalysed by aldehyde dehydrogenase family 7 member A1: ALDH7A1.
* Cephalosporin C <=> (7R)-7-(5-Carboxy-5-oxopentanoyl)aminocephalosporinate. Cephalosporin C + H2O + Oxygen <=> (7R)-7-(5-Carboxy-5-oxopentanoyl)aminocephalosporinate + Ammonia + Hydrogen peroxide (R07400, EC 1.4.3.3). Catalysed by D-amino-acid oxidase: DAO (126031117).
* S-Adenosyl-L-methionine <=> S-Adenosylmethioninamine. S-Adenosyl-L-methionine + H+ <=> S-Adenosylmethioninamine + CO2 (R00178, EC 4.1.1.50). Catalysed by S-adenosylmethionine decarboxylase: AMD1 (126005893), 126011201, 126025522, 126031122.
* L-Arginine <=> Urea + L-Ornithine. L-Arginine + H2O <=> L-Ornithine + Urea (R00551, EC 3.5.3.1). Catalysed by arginase: ARG2 (126004049), ARG1 (126024751).
* L-Arginine <=> L-Citrulline. 2 L-Arginine + 4 Oxygen + 3 NADPH + 3 H+ <=> 2 Nitric oxide + 2 L-Citrulline + 3 NADP+ + 4 H2O (R00557, EC 1.14.13.39). Catalysed by nitric-oxide synthase, brain: NOS1 (126030681); nitric-oxide synthase, inducible: NOS2 (126030732); nitric-oxide synthase, endothelial: NOS3 (126021768).
* L-Arginine <=> Agmatine. L-Arginine <=> Agmatine + CO2 (R00566, EC 4.1.1.19). Catalysed by arginine decarboxylase: AZIN2 (126011126).
* Propanoyl-CoA <=> (S)-Methylmalonyl-CoA. ATP + Propanoyl-CoA + HCO3- <=> ADP + Orthophosphate + (S)-Methylmalonyl-CoA (R01859, EC 6.4.1.3). Catalysed by propionyl-CoA carboxylase alpha subunit: PCCA (126016090); propionyl-CoA carboxylase beta subunit: PCCB (126012150).
* Isocitrate <=> 2-Oxoglutarate. Isocitrate + NAD+ <=> 2-Oxoglutarate + CO2 + NADH + H+ (R00709, EC 1.1.1.41). Catalysed by isocitrate dehydrogenase (NAD+): IDH3G (125999443), IDH3B (126017380), IDH3A (126022755).
* Isocitrate <=> Oxalosuccinate. Isocitrate + NADP+ <=> Oxalosuccinate + NADPH + H+ (R01899, EC 1.1.1.42). Catalysed by isocitrate dehydrogenase: IDH1 (126020956), IDH2 (126022953).
* Oxalosuccinate <=> 2-Oxoglutarate. Oxalosuccinate <=> 2-Oxoglutarate + CO2 (R00268, EC 1.1.1.42). Catalysed by isocitrate dehydrogenase: IDH1, IDH2.
* (S)-Malate <=> Fumarate. (S)-Malate <=> Fumarate + H2O (R01082, EC 4.2.1.2). Catalysed by fumarate hydratase, class II: FH (126013409).
* D-Glucose 1-phosphate <=> alpha-D-Glucose 6-phosphate (R00959, EC 5.4.2.2). Catalysed by phosphoglucomutase: PGM1 (126010804); phosphoglucomutase / phosphopentomutase: PGM2 (126032447).
* alpha-D-Glucose 6-phosphate <=> beta-D-Glucose 6-phosphate (R02739, EC 5.3.1.9). Catalysed by glucose-6-phosphate isomerase: GPI (126027608).
* beta-D-Glucose 6-phosphate <=> D-Glucono-1,5-lactone 6-phosphate. beta-D-Glucose 6-phosphate + NADP+ <=> D-Glucono-1,5-lactone 6-phosphate + NADPH + H+ (R02736, EC 1.1.1.363, 1.1.1.49). Catalysed by glucose-6-phosphate 1-dehydrogenase: G6PD (125999075), 126024068; hexose-6-phosphate dehydrogenase: H6PD (126011512).
* D-Glucono-1,5-lactone 6-phosphate <=> 6-Phospho-D-gluconate. D-Glucono-1,5-lactone 6-phosphate + H2O <=> 6-Phospho-D-gluconate (R02035, EC 3.1.1.31). Catalysed by 6-phosphogluconolactonase: PGLS (126029453); hexose-6-phosphate dehydrogenase: H6PD.
* 6-Phospho-D-gluconate <=> D-Ribulose 5-phosphate. 6-Phospho-D-gluconate + NADP+ <=> D-Ribulose 5-phosphate + CO2 + NADPH + H+ (R01528, EC 1.1.1.44). Catalysed by 6-phosphogluconate dehydrogenase: PGD (126011532).
* 6-Phospho-D-gluconate <=> D-Ribulose 5-phosphate. 6-Phospho-D-gluconate + NAD+ <=> D-Ribulose 5-phosphate + CO2 + NADH + H+ (R10221, EC 1.1.1.343). Catalysed by 6-phosphogluconate dehydrogenase: PGD.
* beta-D-Glucose 6-phosphate <=> D-Glucono-1,5-lactone 6-phosphate. beta-D-Glucose 6-phosphate + NAD+ <=> D-Glucono-1,5-lactone 6-phosphate + NADH + H+ (R10907, EC 1.1.1.363). Catalysed by glucose-6-phosphate 1-dehydrogenase: G6PD, 126024068.
* alpha-D-Glucose 6-phosphate <=> beta-D-Fructose 6-phosphate (R02740, EC 5.3.1.9). Catalysed by glucose-6-phosphate isomerase: GPI.
* alpha-D-Glucose 6-phosphate <=> D-Fructose 6-phosphate (R13199, EC 5.3.1.9). Catalysed by glucose-6-phosphate isomerase: GPI.
* D-Glucose 1-phosphate <=> D-Glucose 6-phosphate (R08639, EC 5.4.2.2). Catalysed by phosphoglucomutase: PGM1.
* D-Glucose 6-phosphate <=> D-Glucose. ATP + D-Glucose <=> ADP + D-Glucose 6-phosphate (R00299, EC 2.7.1.1, 2.7.1.2). Catalysed by hexokinase: HKDC1 (125994999), HK3 (126011928), HK2 (126024783), HK1 (126033517); glucokinase: GCK (126031378).
* D-Glucono-1,5-lactone <=> D-Gluconic acid. D-Glucono-1,5-lactone + H2O <=> D-Gluconic acid (R01519, EC 3.1.1.17). Catalysed by gluconolactonase: RGN (125999251), 126001805.
* D-Gluconic acid <=> 6-Phospho-D-gluconate. ATP + D-Gluconic acid <=> ADP + 6-Phospho-D-gluconate (R01737, EC 2.7.1.12). Catalysed by gluconokinase: IDNK (126004215), 126008880.
* D-Glucose 6-phosphate <=> D-Glucose. D-Glucose 6-phosphate + H2O <=> D-Glucose + Orthophosphate (R00303, EC 3.1.3.9). Catalysed by glucose-6-phosphatase: G6PC1 (126000890), G6PC2 (126009115), G6PC3 (126018615).
* D-Glucose 6-phosphate <=> D-Fructose 6-phosphate (R00771, EC 5.3.1.9). Catalysed by glucose-6-phosphate isomerase: GPI.
* D-Glucose 6-phosphate <=> 1D-myo-Inositol 3-phosphate (R07324, EC 5.5.1.4). Catalysed by myo-inositol-1-phosphate synthase: ISYNA1 (126030198).
* 1D-myo-Inositol 3-phosphate <=> myo-Inositol. 1D-myo-Inositol 3-phosphate + H2O <=> myo-Inositol + Orthophosphate (R01187, EC 3.1.3.25). Catalysed by myo-inositol-1(or 4)-monophosphatase: IMPA2 (126003776), 126005828, IMPA1 (126020547).
* Starch <=> D-Glucose 1-phosphate. Starch + Orthophosphate <=> Amylose + D-Glucose 1-phosphate (R02111, EC 2.4.1.1). Catalysed by glycogen phosphorylase: PYGL (125999093), PYGB (126018106), PYGM (126019020); glycogen debranching enzyme: AGL (125997402).
* Starch <=> Maltose + Dextrin. Starch <=> Dextrin + Maltose (R02112, EC 3.2.1.1). Catalysed by alpha-amylase: 125997286.
* Maltodextrin <=> Maltose. Maltodextrin + H2O <=> Maltose (R11262, EC 3.2.1.1). Catalysed by alpha-amylase: 125997286.
* alpha,alpha-Trehalose <=> D-Glucose. alpha,alpha-Trehalose + H2O <=> 2 D-Glucose (R00010, EC 3.2.1.28). Catalysed by alpha,alpha-trehalase: TREH (126015595).
* Succinate <=> Succinyl-CoA. GTP + Succinate + CoA <=> GDP + Orthophosphate + Succinyl-CoA (R00432, EC 6.2.1.4). Catalysed by succinyl-CoA synthetase alpha subunit: SUCLG1 (126024503); succinyl-CoA synthetase beta subunit: SUCLG2 (126014381), 126015699, SUCLA2 (126016232), 126033852.
* Succinate <=> Succinyl-CoA. ITP + Succinate + CoA <=> IDP + Orthophosphate + Succinyl-CoA (R00727, EC 6.2.1.4). Catalysed by succinyl-CoA synthetase alpha subunit: SUCLG1; succinyl-CoA synthetase beta subunit: SUCLG2, 126015699, SUCLA2, 126033852.
* Succinate <=> Fumarate. Quinone + Succinate <=> Hydroquinone + Fumarate (R02164, EC 1.3.5.1). Catalysed by succinate dehydrogenase (ubiquinone) flavoprotein subunit: SDHA (126000779); succinate dehydrogenase (ubiquinone) iron-sulfur subunit: 126000960, SDHB (126006611), 126024081; succinate dehydrogenase (ubiquinone) cytochrome b560 subunit: SDHC (126014166); succinate dehydrogenase (ubiquinone) membrane anchor subunit: 126011325, SDHD (126016153), 126027455.
* L-Threonine <=> 2-Oxobutanoate. L-Threonine <=> 2-Oxobutanoate + Ammonia (R00996, EC 4.3.1.19). Catalysed by L-serine/L-threonine ammonia-lyase: 126030691.
* Fe-coproporphyrin III <=> Coproporphyrin III. Fe-coproporphyrin III + 2 H+ <=> Coproporphyrin III + Fe2+ (R11329, EC 4.99.1.9). Catalysed by protoporphyrin/coproporphyrin ferrochelatase: FECH.
* Aminofructose 6-phosphate <=> Iminoerythrose 4-phosphate. Aminofructose 6-phosphate + D-Ribose 5-phosphate <=> Iminoerythrose 4-phosphate + Sedoheptulose 7-phosphate (R06590, EC 2.2.1.1). Catalysed by transketolase: TKTL1, TKTL2, TKT.
* Cadaverine <=> 5-Aminopentanal. Cadaverine + H2O + Oxygen <=> 5-Aminopentanal + Ammonia + Hydrogen peroxide (R06740, EC 1.4.3.21). Catalysed by primary-amine oxidase: 126017145.
* AMP <=> ADP. ADP + H2O <=> AMP + Orthophosphate (R00122, EC 3.6.1.5). Catalysed by apyrase: ENTPD1, ENTPD3, ENTPD8.
* AMP <=> ADP. ATP + AMP <=> 2 ADP (R00127, EC 2.7.4.3). Catalysed by adenylate kinase: AK7 (126003545), 126003637, AK5 (126006388), AK8 (126009592), AK1 (126009667), AK4 (126010816), AK2 (126011272); adenylate kinase: AK6 (126001534); adenylate/nucleoside-diphosphate kinase: AK9.
* AMP <=> IMP. AMP + H2O <=> IMP + Ammonia (R00181, EC 3.5.4.6). Catalysed by AMP deaminase: AMPD2 (125997245), AMPD1 (125997261), AMPD3 (126018902).
* IMP <=> 1-(5'-Phosphoribosyl)-5-formamido-4-imidazolecarboxamide. IMP + H2O <=> 1-(5'-Phosphoribosyl)-5-formamido-4-imidazolecarboxamide (R01127, EC 3.5.4.10). Catalysed by phosphoribosylaminoimidazolecarboxamide formyltransferase / IMP cyclohydrolase: ATIC (126001281).
* IMP <=> Xanthosine 5'-phosphate. IMP + NAD+ + H2O <=> Xanthosine 5'-phosphate + NADH + H+ (R01130, EC 1.1.1.205). Catalysed by IMP dehydrogenase: IMPDH1 (126011049), IMPDH2 (126014046).
* Xanthosine 5'-phosphate <=> Xanthine. Xanthosine 5'-phosphate + Diphosphate <=> Xanthine + 5-Phospho-alpha-D-ribose 1-diphosphate (R02142, EC 2.4.2.8). Catalysed by hypoxanthine phosphoribosyltransferase: HPRT1 (125998651).
* Xanthosine 5'-phosphate <=> Xanthosine. Xanthosine 5'-phosphate + H2O <=> Xanthosine + Orthophosphate (R02719, EC 3.1.3.5). Catalysed by 5'-nucleotidase: NT5C (126003564), NT5C1A (126011714), NT5M (126013753), NT5DC4 (126024234), NT5C1B (126024267), NT5C2 (126033837); 5'-nucleotidase: NT5E (126006717).
* Xanthosine <=> Xanthine. Xanthosine + Orthophosphate <=> Xanthine + alpha-D-Ribose 1-phosphate (R02297, EC 2.4.2.1). Catalysed by purine-nucleoside phosphorylase: PNP (126001411).
* AMP <=> ADP. Nucleoside triphosphate + AMP <=> NDP + ADP (R00333, EC 2.7.4.10). Catalysed by nucleoside-triphosphate--adenylate kinase: AK3 (126009531).
* L-Asparagine <=> L-Aspartate. L-Asparagine + H2O <=> L-Aspartate + Ammonia (R00485, EC 3.5.1.1). Catalysed by L-asparaginase / beta-aspartyl-peptidase: ASRGL1 (126017701).
* Sulfate <=> Adenylyl sulfate. ATP + Sulfate <=> Diphosphate + Adenylyl sulfate (R00529, EC 2.7.7.4). Catalysed by 3'-phosphoadenosine 5'-phosphosulfate synthase: PAPSS2 (125995068), PAPSS1 (126027870).
* L-Asparagine <=> L-Aspartate. ATP + L-Aspartate + L-Glutamine + H2O <=> AMP + Diphosphate + L-Asparagine + L-Glutamate (R00578, EC 6.3.5.4). Catalysed by asparagine synthase (glutamine-hydrolysing): ASNS (126001726).
* N-Acetylornithine <=> L-Ornithine. N-Acetylornithine + H2O <=> Acetate + L-Ornithine (R00669, EC 3.5.1.14). Catalysed by aminoacylase: ACY1 (126013572).
* (S)-Lactate <=> Pyruvate. (S)-Lactate + NAD+ <=> Pyruvate + NADH + H+ (R00703, EC 1.1.1.27). Catalysed by L-lactate dehydrogenase: 125996450, 126007406, LDHA (126018942), 126018958, LDHB (126022808).
* Ethanol <=> Acetaldehyde. Ethanol + NADP+ <=> Acetaldehyde + NADPH + H+ (R00746, EC 1.1.1.2). Catalysed by alcohol dehydrogenase (NADP+): AKR1A1 (126011209).
* Ethanol <=> Acetaldehyde. Ethanol + NAD+ <=> Acetaldehyde + NADH + H+ (R00754, EC 1.1.1.1). Catalysed by S-(hydroxymethyl)glutathione dehydrogenase / alcohol dehydrogenase: ADH5 (126025488), 126032540; alcohol dehydrogenase 1/7: ADH1C (126025489), 126025491.
* 5-Phosphoribosylamine <=> 5-Phospho-alpha-D-ribose 1-diphosphate. 5-Phosphoribosylamine + Diphosphate + L-Glutamate <=> L-Glutamine + 5-Phospho-alpha-D-ribose 1-diphosphate + H2O (R01072, EC 2.4.2.14). Catalysed by amidophosphoribosyltransferase: PPAT (126032281).
* L-Leucine <=> 4-Methyl-2-oxopentanoate. L-Leucine + 2-Oxoglutarate <=> 4-Methyl-2-oxopentanoate + L-Glutamate (R01090, EC 2.6.1.42). Catalysed by branched-chain amino acid aminotransferase: BCAT1, BCAT2.
* Butanoyl-CoA <=> Crotonoyl-CoA. Butanoyl-CoA + FAD <=> FADH2 + Crotonoyl-CoA (R01175, EC 1.3.3.6, 1.3.8.1, 1.3.8.7). Catalysed by acyl-CoA oxidase: ACOX1, ACOX3; butyryl-CoA dehydrogenase: ACADS (126000621); acyl-CoA dehydrogenase: ACADM (126006574); short-chain 2-methylacyl-CoA dehydrogenase: ACADSB (125994923).
* alpha-D-Glucose <=> beta-D-Glucose (R01602, EC 5.1.3.3). Catalysed by aldose 1-epimerase: GALM (126023880).
* beta-D-Glucose <=> beta-D-Glucose 6-phosphate. ATP + beta-D-Glucose <=> ADP + beta-D-Glucose 6-phosphate (R01600, EC 2.7.1.1, 2.7.1.2). Catalysed by hexokinase: HKDC1, HK3, HK2, HK1; glucokinase: GCK.
* beta-D-Glucose <=> beta-D-Glucose 6-phosphate. beta-D-Glucose + ADP <=> beta-D-Glucose 6-phosphate + AMP (R09086, EC 2.7.1.147). Catalysed by ADP-dependent glucokinase: ADPGK (126015161).
* alpha-D-Glucose <=> alpha-D-Glucose 6-phosphate. ATP + alpha-D-Glucose <=> ADP + alpha-D-Glucose 6-phosphate (R01786, EC 2.7.1.1, 2.7.1.2). Catalysed by hexokinase: HKDC1, HK3, HK2, HK1; glucokinase: GCK.
* (S)-3-Hydroxybutanoyl-CoA <=> Acetoacetyl-CoA. (S)-3-Hydroxybutanoyl-CoA + NAD+ <=> Acetoacetyl-CoA + NADH + H+ (R01975, EC 1.1.1.35). Catalysed by 3-hydroxyacyl-CoA dehydrogenase: HADH (126027902); enoyl-CoA hydratase / 3-hydroxyacyl-CoA dehydrogenase / 3,2-trans-enoyl-CoA isomerase: EHHADH (126012106).
* 2-Hexaprenyl-3-methyl-5-hydroxy-6-methoxy-1,4-benzoquinone <=> Ubiquinone-6. 2-Hexaprenyl-3-methyl-5-hydroxy-6-methoxy-1,4-benzoquinone + S-Adenosyl-L-methionine <=> Ubiquinone-6 + S-Adenosyl-L-homocysteine (R02175, EC 2.1.1.64). Catalysed by polyprenyldihydroxybenzoate methyltransferase / 3-demethylubiquinol 3-O-methyltransferase: COQ3.
* Bilirubin <=> Bilirubin beta-diglucuronide. 2 UDP-glucuronate + Bilirubin <=> 2 UDP + Bilirubin beta-diglucuronide (R02389, EC 2.4.1.17). Catalysed by glucuronosyltransferase: 126002074, 126032163, 126032359, 126032360, 126032361.
* Bilirubin beta-diglucuronide <=> D-Urobilinogen. Bilirubin beta-diglucuronide + 2 H2O + 3 Reduced acceptor <=> D-Urobilinogen + 2 D-Glucuronate + 3 Acceptor (R04979, EC 3.2.1.31). Catalysed by beta-glucuronidase: GUSB (126031220).
* Bilirubin <=> Biliverdin. Bilirubin + NAD+ <=> Biliverdin + NADH + H+ (R02391, EC 1.3.1.24). Catalysed by biliverdin reductase / flavin reductase: BLVRB (126028163).
* Bilirubin <=> Biliverdin. Bilirubin + NADP+ <=> Biliverdin + NADPH + H+ (R02393, EC 1.3.1.24). Catalysed by biliverdin reductase / flavin reductase: BLVRB.
* Prunasin <=> Mandelonitrile. Prunasin + H2O <=> Mandelonitrile + D-Glucose (R02558, EC 3.2.1.21). Catalysed by beta-glucosidase: 126032387.
* Long-chain acyl-CoA <=> Long-chain fatty acid. Long-chain acyl-CoA + H2O <=> Long-chain fatty acid + CoA (R09450, EC 3.1.2.2). Catalysed by acyl-coenzyme A thioesterase THEM4: THEM4 (125997545); acyl-coenzyme A thioesterase 7: ACOT7 (126011536); acyl-coenzyme A thioesterase THEM5: THEM5 (125997510).
* Long-chain acyl-CoA <=> Long-chain alcohol. Long-chain acyl-CoA + 2 NADPH + 2 H+ <=> Long-chain alcohol + 2 NADP+ + CoA (R10104, EC 1.2.1.84). Catalysed by alcohol-forming fatty acyl-CoA reductase: FAR1 (126018921), 126022006, 126022009, 126022011, 126022793, 126022865.
* Prunasin <=> Amygdalin. Prunasin + D-Glucose <=> Amygdalin + H2O (R02985, EC 3.2.1.21). Catalysed by beta-glucosidase: 126032387.
* (S)-3-Hydroxybutanoyl-CoA <=> Crotonoyl-CoA. (S)-3-Hydroxybutanoyl-CoA <=> Crotonoyl-CoA + H2O (R03026, EC 4.2.1.17). Catalysed by enoyl-CoA hydratase: ECHS1 (126033579); enoyl-CoA hydratase / 3-hydroxyacyl-CoA dehydrogenase / 3,2-trans-enoyl-CoA isomerase: EHHADH; enoyl-CoA hydratase / long-chain 3-hydroxyacyl-CoA dehydrogenase: HADHA (126024031).
* (S)-2-Methylbutanoyl-CoA <=> 2-Methylbut-2-enoyl-CoA. (S)-2-Methylbutanoyl-CoA + Acceptor <=> 2-Methylbut-2-enoyl-CoA + Reduced acceptor (R03172, EC 1.3.8.1, 1.3.8.5, 1.3.8.7). Catalysed by butyryl-CoA dehydrogenase: ACADS; acyl-CoA dehydrogenase: ACADM; short-chain 2-methylacyl-CoA dehydrogenase: ACADSB.
* Links (S)-2-Methylbutanoyl-CoA and CoA. (S)-2-Methylbutanoyl-CoA + Enzyme N6-(dihydrolipoyl)lysine <=> CoA + [Dihydrolipoyllysine-residue (2-methylpropanoyl)transferase] S-(2-methylbutanoyl)dihydrolipoyllysine (R03174, EC 2.3.1.168). Catalysed by 2-oxoisovalerate dehydrogenase E2 component (dihydrolipoyl transacylase): DBT (125997296).
* Lathosterol <=> 5alpha-Cholest-8-en-3beta-ol (R03353, EC 5.3.3.5). Catalysed by cholestenol Delta-isomerase: EBP.
* Calcidiol <=> Vitamin D3. Calcidiol + [Oxidized NADPH---hemoprotein reductase] + H2O <=> Vitamin D3 + [Reduced NADPH---hemoprotein reductase] + Oxygen (R03611, EC 1.14.14.24). Catalysed by vitamin D 25-hydroxylase: 126018922.
* 5-Phosphoribosylamine <=> 5'-Phosphoribosylglycinamide. ATP + 5-Phosphoribosylamine + Glycine <=> ADP + Orthophosphate + 5'-Phosphoribosylglycinamide (R04144, EC 6.3.4.13). Catalysed by phosphoribosylamine--glycine ligase / phosphoribosylglycinamide formyltransferase / phosphoribosylformylglycinamidine cyclo-ligase: GART (126026039).
* 5'-Phosphoribosylglycinamide <=> 5'-Phosphoribosyl-N-formylglycinamide. 10-Formyltetrahydrofolate + 5'-Phosphoribosylglycinamide <=> Tetrahydrofolate + 5'-Phosphoribosyl-N-formylglycinamide (R04325, EC 2.1.2.2). Catalysed by phosphoribosylamine--glycine ligase / phosphoribosylglycinamide formyltransferase / phosphoribosylformylglycinamidine cyclo-ligase: GART.
* 5'-Phosphoribosyl-N-formylglycinamide <=> 2-(Formamido)-N1-(5'-phosphoribosyl)acetamidine. ATP + 5'-Phosphoribosyl-N-formylglycinamide + L-Glutamine + H2O <=> ADP + Orthophosphate + 2-(Formamido)-N1-(5'-phosphoribosyl)acetamidine + L-Glutamate (R04463, EC 6.3.5.3). Catalysed by phosphoribosylformylglycinamidine synthase: PFAS (125998105).
* 2-(Formamido)-N1-(5'-phosphoribosyl)acetamidine <=> Aminoimidazole ribotide. ATP + 2-(Formamido)-N1-(5'-phosphoribosyl)acetamidine <=> ADP + Orthophosphate + Aminoimidazole ribotide (R04208, EC 6.3.3.1). Catalysed by phosphoribosylamine--glycine ligase / phosphoribosylglycinamide formyltransferase / phosphoribosylformylglycinamidine cyclo-ligase: GART.
* 1-(5-Phospho-D-ribosyl)-5-amino-4-imidazolecarboxylate <=> Aminoimidazole ribotide. 1-(5-Phospho-D-ribosyl)-5-amino-4-imidazolecarboxylate <=> Aminoimidazole ribotide + CO2 (R04209, EC 4.1.1.21). Catalysed by phosphoribosylaminoimidazole carboxylase / phosphoribosylaminoimidazole-succinocarboxamide synthase: 126028746, PAICS (126032284).
* 1-(5-Phospho-D-ribosyl)-5-amino-4-imidazolecarboxylate <=> 1-(5'-Phosphoribosyl)-5-amino-4-(N-succinocarboxamide)-imidazole. ATP + 1-(5-Phospho-D-ribosyl)-5-amino-4-imidazolecarboxylate + L-Aspartate <=> ADP + Orthophosphate + 1-(5'-Phosphoribosyl)-5-amino-4-(N-succinocarboxamide)-imidazole (R04591, EC 6.3.2.6). Catalysed by phosphoribosylaminoimidazole carboxylase / phosphoribosylaminoimidazole-succinocarboxamide synthase: 126028746, PAICS.
* 1-(5'-Phosphoribosyl)-5-amino-4-(N-succinocarboxamide)-imidazole <=> 1-(5'-Phosphoribosyl)-5-amino-4-imidazolecarboxamide. 1-(5'-Phosphoribosyl)-5-amino-4-(N-succinocarboxamide)-imidazole <=> Fumarate + 1-(5'-Phosphoribosyl)-5-amino-4-imidazolecarboxamide (R04559, EC 4.3.2.2). Catalysed by adenylosuccinate lyase: ADSL (126006239).
* 1-(5'-Phosphoribosyl)-5-amino-4-imidazolecarboxamide <=> 1-(5'-Phosphoribosyl)-5-formamido-4-imidazolecarboxamide. 10-Formyltetrahydrofolate + 1-(5'-Phosphoribosyl)-5-amino-4-imidazolecarboxamide <=> Tetrahydrofolate + 1-(5'-Phosphoribosyl)-5-formamido-4-imidazolecarboxamide (R04560, EC 2.1.2.3). Catalysed by phosphoribosylaminoimidazolecarboxamide formyltransferase / IMP cyclohydrolase: ATIC.
* (2S,3S)-3-Hydroxy-2-methylbutanoyl-CoA <=> 2-Methylacetoacetyl-CoA. (2S,3S)-3-Hydroxy-2-methylbutanoyl-CoA + NAD+ <=> 2-Methylacetoacetyl-CoA + NADH + H+ (R04203, EC 1.1.1.178, 1.1.1.35). Catalysed by 3-hydroxyacyl-CoA dehydrogenase: HADH; enoyl-CoA hydratase / 3-hydroxyacyl-CoA dehydrogenase / 3,2-trans-enoyl-CoA isomerase: EHHADH; 3-hydroxyacyl-CoA dehydrogenase / 3-hydroxy-2-methylbutyryl-CoA dehydrogenase: HSD17B10 (125999256).
* (2S,3S)-3-Hydroxy-2-methylbutanoyl-CoA <=> 2-Methylbut-2-enoyl-CoA. (2S,3S)-3-Hydroxy-2-methylbutanoyl-CoA <=> 2-Methylbut-2-enoyl-CoA + H2O (R04204, EC 4.2.1.17). Catalysed by enoyl-CoA hydratase: ECHS1; enoyl-CoA hydratase / 3-hydroxyacyl-CoA dehydrogenase / 3,2-trans-enoyl-CoA isomerase: EHHADH; enoyl-CoA hydratase / long-chain 3-hydroxyacyl-CoA dehydrogenase: HADHA.
* Lathosterol <=> 7-Dehydrocholesterol. Lathosterol + 2 Ferrocytochrome b5 + Oxygen + 2 H+ <=> 7-Dehydrocholesterol + 2 Ferricytochrome b5 + 2 H2O (R07215, EC 1.14.19.20). Catalysed by Delta7-sterol 5-desaturase: SC5D.
* 1,7-Dimethylxanthine <=> Caffeine. Caffeine + NADPH + Oxygen + H+ <=> 1,7-Dimethylxanthine + NADP+ + Formaldehyde + H2O (R07939, EC 1.14.14.1). Catalysed by cytochrome P450 family 1 subfamily A2: 126015076.
* 1,7-Dimethylxanthine <=> 1,7-Dimethyluric acid. 1,7-Dimethylxanthine + Oxygen + H2O <=> 1,7-Dimethyluric acid + Hydrogen peroxide (R07977, EC 1.17.3.2). Catalysed by xanthine dehydrogenase/oxidase: XDH (126023851).
* alpha-D-Glucose <=> alpha-D-Glucose 6-phosphate. alpha-D-Glucose + ADP <=> alpha-D-Glucose 6-phosphate + AMP (R09085, EC 2.7.1.147). Catalysed by ADP-dependent glucokinase: ADPGK.
* Very-long-chain (3R)-3-hydroxyacyl-CoA <=> Very-long-chain 3-oxoacyl-CoA. Very-long-chain (3R)-3-hydroxyacyl-CoA + NADP+ <=> Very-long-chain 3-oxoacyl-CoA + NADPH + H+ (R10826, EC 1.1.1.330). Catalysed by 17beta-estradiol 17-dehydrogenase / very-long-chain 3-oxoacyl-CoA reductase: HSD17B12 (126017740).
* Very-long-chain (3R)-3-hydroxyacyl-CoA <=> Very-long-chain trans-2,3-dehydroacyl-CoA. Very-long-chain (3R)-3-hydroxyacyl-CoA <=> Very-long-chain trans-2,3-dehydroacyl-CoA + H2O (R10827, EC 4.2.1.134). Catalysed by very-long-chain (3R)-3-hydroxyacyl-CoA dehydratase: HACD4 (126002546), HACD1 (126014498), HACD3 (126016163), HACD2 (126026224).
* Very-long-chain trans-2,3-dehydroacyl-CoA <=> Very-long-chain acyl-CoA. Very-long-chain acyl-CoA + NADP+ <=> Very-long-chain trans-2,3-dehydroacyl-CoA + NADPH + H+ (R10828, EC 1.3.1.93). Catalysed by very-long-chain enoyl-CoA reductase: TECR (126030329).
* UDP-glucose <=> D-Glucose 1-phosphate. UDP-glucose + H2O <=> UMP + D-Glucose 1-phosphate (R00287, EC 3.6.1.9). Catalysed by ectonucleotide pyrophosphatase/phosphodiesterase family member 1/3: ENPP1 (126024581), ENPP3 (126024720).
* UDP-glucose <=> D-Glucose 1-phosphate. UTP + D-Glucose 1-phosphate <=> Diphosphate + UDP-glucose (R00289, EC 2.7.7.9). Catalysed by UTP--glucose-1-phosphate uridylyltransferase: UGP2 (126024135).
* UDP-glucose <=> Amylose. UDP-glucose + Amylose <=> UDP + Amylose (R00292, EC 2.4.1.11). Catalysed by glycogen synthase: GYS2 (126022855), GYS1 (126027190); glycogenin: GYG1 (126025546).
* D-Fructose <=> D-Fructose 6-phosphate. ATP + D-Fructose <=> ADP + D-Fructose 6-phosphate (R00760, EC 2.7.1.1). Catalysed by hexokinase: HKDC1, HK3, HK2, HK1.
* Sucrose <=> D-Fructose. Sucrose + H2O <=> D-Fructose + D-Glucose (R00801, EC 3.2.1.20). Catalysed by maltase-glucoamylase: MGAM (126023032); lysosomal alpha-glucosidase: GAA (126013921); neutral alpha-glucosidase C: GANC (126020060).
* (S)-3-Methyl-2-oxopentanoic acid + Enzyme N6-(lipoyl)lysine <=> [Dihydrolipoyllysine-residue (2-methylpropanoyl)transferase] S-(2-methylbutanoyl)dihydrolipoyllysine + CO2 (R04225, EC 1.2.4.4). Catalysed by 2-oxoisovalerate dehydrogenase E1 component subunit alpha: BCKDHA (126028138); 2-oxoisovalerate dehydrogenase E1 component subunit beta: BCKDHB (126006734).
* Episterol + 2 Ferrocytochrome b5 + Oxygen + 2 H+ <=> 5,7,24(28)-Ergostatrienol + 2 Ferricytochrome b5 + 2 H2O (R07505). Catalysed by Delta7-sterol 5-desaturase: SC5D.
* Enzyme N6-(dihydrolipoyl)lysine + NAD+ <=> Enzyme N6-(lipoyl)lysine + NADH + H+ (R07618, EC 1.8.1.4). Catalysed by dihydrolipoyl dehydrogenase: DLD.

Other genes on the map
* PDHX (126017926): dihydrolipoamide dehydrogenase-binding protein of pyruvate dehydrogenase complex [K13997]
* BPNT2 (126020449): Golgi-resident adenosine 3',5'-bisphosphate 3'-phosphatase [K15759; EC 3.1.3.7]

This pathway is Biosynthesis of secondary metabolites - Suncus etruscus (white-toothed pygmy shrew).
KEGG pathway setr01110

Modules complete in this genome
* C10-C20 isoprenoid biosynthesis, non-plant eukaryotes (M00367)
* C5 isoprenoid biosynthesis, mevalonate pathway (M00095)
* Heme biosynthesis, animals and fungi, glycine => heme (M00868)
